A KEGG organism pathway
Organism: Desertifilum tharense (Prokaryotes > Bacteria > Cyanobacteriota > Desertifilum)
The steps and any description are KEGG's general ones. This genome's genes are matched to them by orthology.
Only part of this genome's gene assignments is listed here.

Reactions:
- Nitrogen => Ammonia. 16 ATP + Nitrogen + 8 Reduced ferredoxin + 8 H+ + 16 H2O <=> 16 Orthophosphate + 16 ADP + 8 Oxidized ferredoxin + 2 Ammonia + Hydrogen (R05185, EC 1.18.6.1). Catalysed by nitrogenase iron protein NifH: nifH (BH720_008840).

The pathway described above: Nitrogen cycle - Desertifilum tharense
KEGG pathway dtb01310
Class: Pathway map

This map is essentially the same as map00910 Nitrogen metabolism, but an emphasis here is how chemical compounds are transformed as a biogeochemical cycle and how different microorganisms are involved in specific transformation processes represented by KEGG module M numbers. They include: nitrogen fixation of converting atmospheric nitrogen to ammonia by diazotrophs, such as Rhizobium and Klebsiella, nitrification or oxidation of ammonia to nitrite and nitrate by denitrifying bacteria, such as Nitrosospira, denitrification or reduction of nitrate ultimately to molecular nitrogen by denitrifying bacteria, such as Pseudomonas, dissimilatory nitrate reduction from nitrate to ammonia by many bacteria including Enterobacteria, and annamox or anaerobic ammonium oxidation for conversion of nitrite and ammonium ion directly to molecular nitrogen by certain Planctomycetota. In the nitrogen cycle, eukaryotes are involved only in the energy-consuming assimilatory nitrate reduction. More details of organism groups responsible for each transformation step can be viewed from Taxonomy mapping.
